# De Novo Triacylglycerol Biosynthesis TG(21:0/i-22:0/12:0) (SMP0141976)

Organism: Mus musculus
Category: Metabolite Pathway / Metabolic

## Description
A triglyceride (TG, triacylglycerol, TAG, or triacylglyceride) is an ester derived from glycerol and three fatty acids. Triglycerides are the main constituents of body fat in humans and other animals, as well as vegetable fat. They are also present in the blood to enable the bidirectional transference of adipose fat and blood glucose from the liver, and are a major component of human skin oils. (Wikipedia) De novo biosynthesis of triglycerides is also known as the phosphatidic acid pathway, and it is mainly associated with the liver and adipose tissue. All membrane-localized enzymes are coloured dark green in the image. First, dihydroxyacetone phosphate (or glycerone phosphate) from glycolysis is used by the cytosolic enzyme glycerol-3-phosphate dehydrogenase [NAD(+)] to synthesize sn-glycerol 3-phosphate. Second, the mitochondrial outer membrane enzyme glycerol-3-phosphate acyltransferase esterifies an acyl-group to the sn-1 position of sn-glycerol 3-phosphate to form 1-acyl-sn-glycerol 3-phosphate (lysophosphatidic acid or LPA). The next three steps are localized to the endoplasmic reticulum membrane. The enzyme 1-acyl-sn-glycerol-3-phosphate acyltransferase converts LPA into phosphatidic acid (1,2-diacyl-sn-glycerol 3-phosphate) by esterifying an acyl-group to the sn-2 position of the glycerol backbone. Next, magnesium-dependent phosphatidate phosphatase catalyzes the conversion of phosphatidic acid into diacylglycerol. Last, the enzyme diacylglycerol O-acyltransferase synthesizes triacylglycerol from diacylglycerol and a fatty acyl-CoA.

## Reactions among these elements
1. Dihydroxyacetone phosphate + NADH => Glycerol 3-phosphate + NAD; catalyst: Glycerol-3-phosphate dehydrogenase [NAD(+)], cytoplasmic (Gpd1)
2. Heneicosanoyl-CoA + Glycerol 3-phosphate => Coenzyme A + LysoPA(21:0/0:0); catalyst: Glycerol-3-phosphate acyltransferase (Gpam)
3. LysoPA(21:0/0:0) + Isodocosanoyl-CoA => Coenzyme A + PA(21:0/i-22:0); catalyst: 1-Acyl-sn-glycerol-3-phosphate acyltransferase (Agpat2)
4. PA(21:0/i-22:0) + Water => DG(21:0/i-22:0/0:0) + Phosphate; catalyst: Phosphatidate phosphatase (Lpin1)
5. DG(21:0/i-22:0/0:0) + Lauroyl-CoA => TG(21:0/i-22:0/12:0) + Coenzyme A; catalyst: Diacylglycerol O-acyltransferase

## Proteins
Glycerol-3-phosphate dehydrogenase [NAD(+)], cytoplasmic (Gpd1, P13707); Glycerol-3-phosphate dehydrogenase [NAD(+)], cytoplasmic (Gpd1, Q5DTS5); Glycerol-3-phosphate acyltransferase; 1-acyl-sn-glycerol-3-phosphate acyltransferase

## Genes in the diagram
Gpam, Agpat1, Lpin1, Dgat1

## Metabolites
Coenzyme A; DG(21:0/i-22:0/0:0); Dihydroxyacetone phosphate; Glycerol 3-phosphate; Heneicosanoyl-CoA; Hydrogen Ion; Isodocosanoyl-CoA; Lauroyl-CoA; LysoPA(21:0/0:0); NAD; NADH; PA(21:0/i-22:0); Phosphate; TG(21:0/i-22:0/12:0); Water

## References
PMID 3027100, PMID 3755721, PMID 3015943, PMID 1721057, PMID 16682971, PMID 16141072, PMID 9299423, PMID 14656967, PMID 15367102, PMID 11792863, PMID 11138012, PMID 9789033